One subsystem of Alcanivorax-pacificus (paromita98/RECONSTRUCTION-OF-GENOME-SCALE-METABOLIC-MODEL), a genome-scale metabolic model of Isoalcanivorax pacificus: 51 reactions and 3 genes.

reaction | equation | compartment | EC | gene rule | PMID
sn-Glycerol-3-phosphate:NAD+ 2-oxidoreductase | H+ + NADH + Glycerone-phosphate -> NAD + Glycerol-3-phosphate | cytosol | 1.1.1.8 | NZ_CP004387_1_1795828_1796835 | -
Acyl-CoA:sn-glycerol-3-phosphate 2-O-acyltransferase | Glycerol-3-phosphate + Acyl-CoA -> CoA + 2-Acyl-sn-glycerol 3-phosphate | cytosol | 2.3.1.15 | NZ_CP004387_1_2777676_2780045 | -
Acyl-CoA:2-acyl-sn-glycerol-3-phosphate O-acyltransferase | Acyl-CoA + 2-Acyl-sn-glycerol 3-phosphate -> H+ + CoA + 1,2-diacyl-sn-glycerol 3-phosphate | cytosol | 2.3.1.51 | NZ_CP004387_1_8417_7716 | -
CTP:phosphatidate cytidyltransferase | CTP + 1,2-diacyl-sn-glycerol 3-phosphate <-> PPi + H+ + CDP-diacylglycerol | cytosol | 2.7.7.41 | - | -
glycerol-3-phosphate acyltransferase (C12:0) | Glycerol-3-phosphate + Dodecanoyl-ACP -> ACP + 1-dodecanoyl-sn-glycerol 3-phosphate | cytosol | 2.3.1.15 | NZ_CP004387_1_2777676_2780045 | -
1-tetradecanoyl-sn-glycerol 3-phosphate O-acyltransferase (n-C14:0) | H+ + Myristoyl-ACP + 1-tetradecanoyl-sn-glycerol 3-phosphate <-> ACP + 1,2-ditetradecanoyl-sn-glycerol 3-phosphate | cytosol | 2.3.1.51 | NZ_CP004387_1_8417_7716 | -
glycerol-3-phosphate acyltransferase (C14:0) | Glycerol-3-phosphate + Myristoyl-ACP <-> ACP + 1-tetradecanoyl-sn-glycerol 3-phosphate | cytosol | 2.3.1.15 | NZ_CP004387_1_2777676_2780045 | -
myristoyl-1-acylglycerol-3-phosphate O-acyltransferase | H+ + Myristoyl-CoA + 1-tetradecanoyl-sn-glycerol 3-phosphate -> CoA + 1,2-ditetradecanoyl-sn-glycerol 3-phosphate | cytosol | 2.3.1.51 | NZ_CP004387_1_8417_7716 | -
CDP-diacylglycerol synthetase (n-C14:0) | CTP + 1,2-ditetradecanoyl-sn-glycerol 3-phosphate -> PPi + H+ + CDP-1,2-ditetradecanoylglycerol | cytosol | 2.7.7.41 | - | -
1-tetradecanoyl-sn-glycerol 3-phosphate O-acyltransferase (n-C12:0) | H+ + Dodecanoyl-ACP + 1-dodecanoyl-sn-glycerol 3-phosphate -> ACP + 1,2-didodecanoyl-sn-glycerol 3-phosphate | cytosol | 2.3.1.51 | NZ_CP004387_1_8417_7716 | -
CDP-diacylglycerol synthetase (n-C12:0) | CTP + 1,2-didodecanoyl-sn-glycerol 3-phosphate -> PPi + H+ + CDP-1,2-didodecanoylglycerol | cytosol | 2.7.7.41 | - | -
glycerol-3-phosphate acyltransferase (C14:1) | H+ + Glycerol-3-phosphate + Tetradecenoyl-ACP -> ACP + 1-tetradec-7-enoyl-sn-glycerol 3-phosphate | cytosol | 2.3.1.15 | NZ_CP004387_1_2777676_2780045 | -
1-tetradec-7-enoyl-sn-glycerol 3-phosphate O-acyltransferase (n-C14:1) | Tetradecenoyl-ACP + 1-tetradec-7-enoyl-sn-glycerol 3-phosphate -> ACP + 1,2-ditetradec-7-enoyl-sn-glycerol 3-phosphate | cytosol | 2.3.1.51 | NZ_CP004387_1_8417_7716 | -
CDP-diacylglycerol synthetase (n-C14:1) | CTP + 1,2-ditetradec-7-enoyl-sn-glycerol 3-phosphate -> PPi + H+ + CDP-1,2-ditetradec-7-enoylglycerol | cytosol | 2.7.7.41 | - | -
glycerol-3-phosphate acyltransferase (C16:0) | H+ + Glycerol-3-phosphate + Palmitoyl-ACP -> ACP + 1-hexadecanoyl-sn-glycerol 3-phosphate | cytosol | 2.3.1.15 | NZ_CP004387_1_2777676_2780045 | -
1-hexadecanoyl-sn-glycerol 3-phosphate O-acyltransferase (n-C16:0) | Palmitoyl-ACP + 1-hexadecanoyl-sn-glycerol 3-phosphate -> ACP + 1,2-dihexadecanoyl-sn-glycerol 3-phosphate | cytosol | 2.3.1.51 | NZ_CP004387_1_8417_7716 | -
CDP-diacylglycerol synthetase (n-C16:0) | CTP + 1,2-dihexadecanoyl-sn-glycerol 3-phosphate -> PPi + H+ + CDP-1,2-dihexadecanoylglycerol | cytosol | 2.7.7.41 | - | -
glycerol-3-phosphate: acyl-coa acyltransferase (16:0) | CoA + 1-hexadecanoyl-sn-glycerol 3-phosphate -> H+ + Glycerol-3-phosphate + Palmitoyl-CoA | cytosol | 2.3.1.15 | NZ_CP004387_1_2777676_2780045 | -
glycerol-3-phosphate acyltransferase (C16:1) | H+ + Glycerol-3-phosphate + Hexadecenoyl-ACP -> ACP + 1-hexadec-9-enoyl-sn-glycerol 3-phosphate | cytosol | 2.3.1.15 | NZ_CP004387_1_2777676_2780045 | -
1-hexadec-7-enoyl-sn-glycerol 3-phosphate O-acyltransferase (n-C16:1) | Hexadecenoyl-ACP + 1-hexadec-9-enoyl-sn-glycerol 3-phosphate -> ACP + 1,2-dihexadec-9-enoyl-sn-glycerol 3-phosphate | cytosol | 2.3.1.51 | NZ_CP004387_1_8417_7716 | -
CDP-diacylglycerol synthetase (n-C16:1) | CTP + 1,2-dihexadec-9-enoyl-sn-glycerol 3-phosphate -> PPi + H+ + CDP-1,2-dihexadec-9-enoylglycerol | cytosol | 2.7.7.41 | - | -
glycerol-3-phosphate acyltransferase (C18:0) | Glycerol-3-phosphate + Octadecanoyl-ACP -> ACP + 1-octadecanoyl-sn-glycerol 3-phosphate | cytosol | 2.3.1.15 | NZ_CP004387_1_2777676_2780045 | -
1-octadecanoyl-sn-glycerol 3-phosphate O-acyltransferase (n-C18:0) | H+ + Octadecanoyl-ACP + 1-octadecanoyl-sn-glycerol 3-phosphate -> ACP + 1,2-dioctadecanoyl-sn-glycerol 3-phosphate | cytosol | 2.3.1.51 | NZ_CP004387_1_8417_7716 | -
CDP-diacylglycerol synthetase (n-C18:0) | CTP + 1,2-dioctadecanoyl-sn-glycerol 3-phosphate -> PPi + H+ + CDP-1,2-dioctadecanoylglycerol | cytosol | 2.7.7.41 | - | -
stearoyl-1-acylglycerol-3-phosphate O-acyltransferase | H+ + strcoa + 1-octadecanoyl-sn-glycerol 3-phosphate -> CoA + 1,2-dioctadecanoyl-sn-glycerol 3-phosphate | cytosol | 2.3.1.51 | NZ_CP004387_1_8417_7716 | -
glycerol-3-phosphate acyltransferase (C18:1) | H+ + Glycerol-3-phosphate + Octadecenoyl-ACP -> ACP + 1-octadec-11-enoyl-sn-glycerol 3-phosphate | cytosol | 2.3.1.15 | NZ_CP004387_1_2777676_2780045 | -
1-octadec-7-enoyl-sn-glycerol 3-phosphate O-acyltransferase (n-C18:1) | Octadecenoyl-ACP + 1-octadec-11-enoyl-sn-glycerol 3-phosphate -> ACP + 1,2-dioctadec-11-enoyl-sn-glycerol 3-phosphate | cytosol | 2.3.1.51 | NZ_CP004387_1_8417_7716 | -
CDP-diacylglycerol synthetase (n-C18:1) | CTP + 1,2-dioctadec-11-enoyl-sn-glycerol 3-phosphate -> PPi + H+ + CDP-1,2-dioctadec-11-enoylglycerol | cytosol | 2.7.7.41 | - | -
myristoyl-glycerol-3-phosphate O-acyltransferase | Glycerol-3-phosphate + Myristoyl-CoA -> CoA + 1-tetradecanoyl-sn-glycerol 3-phosphate | cytosol | 2.3.1.15 | NZ_CP004387_1_2777676_2780045 | -
acyl-CoA:sn-glycerol-3-phosphate 1-O-acyltransferase | Glycerol-3-phosphate + strcoa -> CoA + 1-octadecanoyl-sn-glycerol 3-phosphate | cytosol | 2.3.1.15 | NZ_CP004387_1_2777676_2780045 | -
isoheptadecanoyl-glycerol-3-phosphate O-acyltransferase | Glycerol-3-phosphate + fa11coa -> CoA + 1-isoheptadecanoyl-sn-glycerol 3-phosphate | cytosol | 2.3.1.15 | NZ_CP004387_1_2777676_2780045 | -
isoheptadecanoyl-1-acylglycerol-3-phosphate O-acyltransferase | fa11coa + 1-isoheptadecanoyl-sn-glycerol 3-phosphate -> H+ + CoA + 1,2-diisoheptadecanoyl-sn-glycerol 3-phosphate | cytosol | 2.3.1.51 | NZ_CP004387_1_8417_7716 | -
isoheptadecanoyl-phosphatidate cytidylyltransferase | CTP + 1,2-diisoheptadecanoyl-sn-glycerol 3-phosphate <-> PPi + H+ + CDP-1,2-diisoheptadecanoylglycerol | cytosol | 2.7.7.41 | - | -
anteisoheptadecanoyl-glycerol-3-phosphate O-acyltransferase | Glycerol-3-phosphate + fa12coa -> CoA + 1-anteisoheptadecanoyl-sn-glycerol 3-phosphate | cytosol | 2.3.1.15 | NZ_CP004387_1_2777676_2780045 | -
anteisoheptadecanoyl-1-acylglycerol-3-phosphate O-acyltransferase | fa12coa + 1-anteisoheptadecanoyl-sn-glycerol 3-phosphate -> H+ + CoA + 1,2-dianteisoheptadecanoyl-sn-glycerol 3-phosphate | cytosol | 2.3.1.51 | NZ_CP004387_1_8417_7716 | -
anteisoheptadecanoyl-phosphatidate cytidylyltransferase | CTP + 1,2-dianteisoheptadecanoyl-sn-glycerol 3-phosphate <-> PPi + H+ + CDP-1,2-dianteisoheptadecanoylglycerol | cytosol | 2.7.7.41 | - | -
isotetradecanoyl-glycerol-3-phosphate O-acyltransferase | Glycerol-3-phosphate + fa1coa -> CoA + 1-isotetradecanoyl-sn-glycerol 3-phosphate | cytosol | 2.3.1.15 | NZ_CP004387_1_2777676_2780045 | -
isotetradecanoyl-1-acylglycerol-3-phosphate O-acyltransferase | fa1coa + 1-isotetradecanoyl-sn-glycerol 3-phosphate -> H+ + CoA + 1,2-diisotetradecanoyl-sn-glycerol 3-phosphate | cytosol | 2.3.1.51 | NZ_CP004387_1_8417_7716 | -
isotetradecanoyl-phosphatidate cytidylyltransferase | CTP + 1,2-diisotetradecanoyl-sn-glycerol 3-phosphate <-> PPi + H+ + CDP-1,2-diisotetradecanoylglycerol | cytosol | 2.7.7.41 | - | -
isopentadecanoyl-glycerol-3-phosphate O-acyltransferase | Glycerol-3-phosphate + fa3coa -> CoA + 1-isopentadecanoyl-sn-glycerol 3-phosphate | cytosol | 2.3.1.15 | NZ_CP004387_1_2777676_2780045 | -
isopentadecanoyl-1-acylglycerol-3-phosphate O-acyltransferase | fa3coa + 1-isopentadecanoyl-sn-glycerol 3-phosphate -> H+ + CoA + 1,2-diisopentadecanoyl-sn-glycerol 3-phosphate | cytosol | 2.3.1.51 | NZ_CP004387_1_8417_7716 | -
isopentadecanoyl-phosphatidate cytidylyltransferase | CTP + 1,2-diisopentadecanoyl-sn-glycerol 3-phosphate <-> PPi + H+ + CDP-1,2-diisopentadecanoylglycerol | cytosol | 2.7.7.41 | - | -
anteisopentadecanoyl-glycerol-3-phosphate O-acyltransferase | Glycerol-3-phosphate + fa4coa -> CoA + 1-anteisopentadecanoyl-sn-glycerol 3-phosphate | cytosol | 2.3.1.15 | NZ_CP004387_1_2777676_2780045 | -
anteisopentadecanoyl-1-acylglycerol-3-phosphate O-acyltransferase | fa4coa + 1-anteisopentadecanoyl-sn-glycerol 3-phosphate -> H+ + CoA + 1,2-dianteisopentadecanoyl-sn-glycerol 3-phosphate | cytosol | 2.3.1.51 | NZ_CP004387_1_8417_7716 | -
anteisopentadecanoyl-phosphatidate cytidylyltransferase | CTP + 1,2-dianteisopentadecanoyl-sn-glycerol 3-phosphate <-> PPi + H+ + CDP-1,2-dianteisopentadecanoylglycerol | cytosol | 2.7.7.41 | - | -
isohexadecanoyl-glycerol-3-phosphate O-acyltransferase | Glycerol-3-phosphate + fa6coa -> CoA + 1-isohexadecanoyl-sn-glycerol 3-phosphate | cytosol | 2.3.1.15 | NZ_CP004387_1_2777676_2780045 | -
isohexadecanoyl-1-acylglycerol-3-phosphate O-acyltransferase | fa6coa + 1-isohexadecanoyl-sn-glycerol 3-phosphate -> H+ + CoA + 1,2-diisohexadecanoyl-sn-glycerol 3-phosphate | cytosol | 2.3.1.51 | NZ_CP004387_1_8417_7716 | -
isohexadecanoyl-phosphatidate cytidylyltransferase | CTP + 1,2-diisohexadecanoyl-sn-glycerol 3-phosphate <-> PPi + H+ + CDP-1,2-diisohexadecanoylglycerol | cytosol | 2.7.7.41 | - | -
palmitoyl-1-acylglycerol-3-phosphate O-acyltransferase | Palmitoyl-CoA + 1-hexadecanoyl-sn-glycerol 3-phosphate -> CoA + 1,2-dihexadecanoyl-sn-glycerol 3-phosphate | cytosol | 2.3.1.51 | NZ_CP004387_1_8417_7716 | -
sn-Glycerol-3-phosphate:NADP+ 2-oxidoreductase | H+ + NADPH + Glycerone-phosphate -> NADP + Glycerol-3-phosphate | cytosol | 1.1.1.94 | NZ_CP004387_1_1795828_1796835 | -
CDP-2-O-(3'-hydroxy)geranyl-3-O-geranyl-sn-glycerol synthase | CTP + 2-O-(3’-hydroxy)geranyl-3-O-geranyl-sn-glycerol -> PPi + CDP-2-O-(3’-hydroxy)geranyl-3-O-geranyl-sn-glycerol | cytosol | 2.7.7.41 | - | -

Subsystem: CDP-diacylglycerol biosynthesis I